Pyrimidine metabolism in Candidatus Endolissoclinum faulkneri L5
Subsystem of KBase model GCF_000510265.1, a genome-scale metabolic model of Candidatus Endolissoclinum faulkneri L5. It holds 25 reactions and 21 genes.
The model file names no subsystems; reactions are grouped by the subsystem or pathway that their identifiers have in BiGG, VMH, KEGG or MetaCyc, so a group may be only a fragment of its pathway.

1. ATP:CMP phosphotransferase (rxn00364_c0), EC 2.7.4.14, 2.7.4.25
   ATP + CMP + H+ <=> ADP + CDP  (cytosol)
   Genes: P856_RS03750

2. ATP:CDP phosphotransferase (rxn00409_c0), EC 2.7.4.6
   ATP + CDP <=> ADP + CTP  (cytosol)
   Genes: P856_RS03710

3. UTP:ammonia ligase(ADP-forming) (rxn00410_c0), EC 6.3.4.2
   ATP + NH3 + UTP <=> ADP + Phosphate + CTP + 2 H+  (cytosol)
   Genes: P856_RS01795

4. CTP aminohydrolase (rxn00407_c0), EC 3.5.4.13
   H2O + CTP + H+ => NH3 + UTP  (cytosol)
   Genes: P856_RS00175

5. UTP:L-glutamine amido-ligase (ADP-forming) (rxn00412_c0), EC 6.3.4.2
   H2O + ATP + L-Glutamine + UTP => ADP + Phosphate + L-Glutamate + CTP + 2 H+  (cytosol)
   Genes: P856_RS01795

6. 2'-Deoxyuridine 5'-triphosphate:oxydized-thioredoxin 2'-oxidoreductase (rxn05235_c0), EC 1.17.4.2
   CTP + trdrd => H2O + dCTP + trdox  (cytosol)

7. ATP:dCDP phosphotransferase (rxn01673_c0), EC 2.7.4.6
   ATP + dCDP <=> ADP + dCTP  (cytosol)
   Genes: P856_RS03710

8. dCTP aminohydrolase (rxn01672_c0), EC 3.5.4.13
   H2O + H+ + dCTP => NH3 + dUTP  (cytosol)
   Genes: P856_RS00175

9. ATP:dUDP phosphotransferase (rxn01678_c0), EC 2.7.4.6
   ATP + dUDP <=> ADP + dUTP  (cytosol)
   Genes: P856_RS03710

10. dUTP nucleotidohydrolase (rxn01519_c0), EC 3.6.1.19, 3.6.1.23
   H2O + dUTP => PPi + 2 H+ + dUMP  (cytosol)
   Genes: P856_RS02705

11. 5,10-Methylenetetrahydrofolate:dUMP C-methyltransferase (rxn01520_c0), EC 2.1.1.45
   5-10-Methylenetetrahydrofolate + dUMP => dTMP + Dihydrofolate  (cytosol)

12. ATP:dTMP phosphotransferase (rxn01513_c0), EC 2.7.4.12, 2.7.4.13, 2.7.4.9
   ATP + H+ + dTMP <=> ADP + dTDP  (cytosol)
   Genes: P856_RS03525

13. ATP:dTDP phosphotransferase (rxn01512_c0), EC 2.7.4.6
   ATP + dTDP <=> ADP + TTP  (cytosol)
   Genes: P856_RS03710

14. NADPH:oxidized-thioredoxin oxidoreductase (rxn05289_c0), EC 1.6.4.5, 1.8.1.9
   NADPH + H+ + trdox <=> NADP + trdrd  (cytosol)
   Genes: P856_RS03830 and P856_RS03480

15. ATP:UDP phosphotransferase (rxn00117_c0), EC 2.7.4.6
   ATP + UDP <=> ADP + UTP  (cytosol)
   Genes: P856_RS03710

16. ATP:dCMP phosphotransferase (rxn01219_c0), EC 2.7.4.14, 2.7.4.25
   ATP + H+ + dCMP <=> ADP + dCDP  (cytosol)
   Genes: P856_RS03750

17. Orotidine-5'-phosphate:diphosphate phospho-alpha-D-ribosyl-transferase (rxn01362_c0), EC 2.4.2.10
   PRPP + Orotate => PPi + H+ + Orotidylic acid  (cytosol)
   Genes: P856_RS01110

18. orotidine-5'-phosphate carboxy-lyase (UMP-forming) (rxn00710_c0), EC 4.1.1.23
   H+ + Orotidylic acid => CO2 + UMP  (cytosol)
   Genes: P856_RS03130

19. ATP:UMP phosphotransferase (rxn00119_c0), EC 2.7.4.14, 2.7.4.22, 2.7.4.4
   ATP + H+ + UMP => ADP + UDP  (cytosol)

20. (S)-Dihydroorotate amidohydrolase (rxn01465_c0), EC 3.5.2.3
   H2O + S-Dihydroorotate <=> H+ + N-Carbamoyl-L-aspartate  (cytosol)
   Genes: P856_RS03845 and P856_RS01750

21. ITP:cytidine 5'-phosphotransferase (rxn00707_c0), EC 2.7.1.48
   ITP + Cytidine <=> CMP + H+ + IDP  (cytosol)
   Genes: P856_RS03750

22. uracil hydro-lyase (adding D-ribose 5-phosphate;pseudouridine-5'-phosphate-forming) (rxn00776_c0), EC 3.2.-.-, 4.2.1.70
   Uracil + ribose-5-phosphate => H2O + Pseudouridine 5'-phosphate  (cytosol)
   Genes: (P856_RS01075 and P856_RS00215) or (P856_RS02825 and P856_RS00140 and P856_RS03975)

23. P1,P4-bis(5'-uridyl)-tetraphosphate uridylohydrolase (rxn00714_c0), EC 3.6.1.17
   H2O + UppppU => UTP + H+ + UMP  (cytosol)
   Genes: P856_RS00540

24. hydrogen-carbonate:L-glutamine amido-ligase (ADP-forming, carbamate-phosphorylating) (rxn00414_c0), EC 6.3.5.5
   H2O + 2 ATP + L-Glutamine + H2CO3 => 2 ADP + Phosphate + L-Glutamate + 2 H+ + Carbamoylphosphate  (cytosol)
   Genes: P856_RS00850 and P856_RS00855

25. Carbamoyl-phosphate:L-aspartate carbamoyltransferase (rxn01018_c0), EC 2.1.3.2
   L-Aspartate + Carbamoylphosphate => Phosphate + H+ + N-Carbamoyl-L-aspartate  (cytosol)
   Genes: P856_RS03840

Genes: P856_RS03750, P856_RS03710, P856_RS03130, P856_RS01110, P856_RS03845, P856_RS01750, P856_RS01075, P856_RS00215, P856_RS02825, P856_RS00140, P856_RS03975, P856_RS01795, P856_RS03840, P856_RS00540, P856_RS00175, P856_RS00850, P856_RS00855, P856_RS02705, P856_RS03525, P856_RS03830, P856_RS03480